Pathway: Cobalamin transport and metabolism - Aneurinibacillus sp. Ricciae_BoGa-3
KEGG pathway aneu04980
Organism: Aneurinibacillus sp. Ricciae_BoGa-3 (Prokaryotes > Bacteria > Bacilli > Aneurinibacillus)
Projected from a reference pathway through KEGG orthologs, so not all of it need apply to this organism.
Only part of this genome's gene assignments is listed here.
Class: Organismal Systems > Digestive system

## Interactions and regulation (reference wiring, genes placed by orthology)
Key: -> activation, -| inhibition, => induced expression, =| repressed expression, --- binding, -+- dissociation, ..> indirect effect, -/- lost interaction, ... state change.
Cobamide coenzyme --- meaB

## Genes
metH (PP175_22440): 5-methyltetrahydrofolate--homocysteine methyltransferase [K00548; EC 2.1.1.13]
meaB (PP175_08560): GTPase [K07588; EC 3.6.5.-]
